EcanceriGB1 (maureencarey/paradigm): Fatty acid biosynthesis: Long chain omega-3 synthesis
Organism: an organism or community that the file does not name
6 reactions.
The model file names no subsystems; reactions are grouped by the subsystem or pathway that their identifiers have in BiGG, VMH, KEGG or MetaCyc, so a group may be only a fragment of its pathway.

1. Delta-6 desaturase (16:0/18:3(6Z,9Z,12Z))(PC sn-2) (PCD6DS_PALM_GLNA_sn2_c)
   2 Ferricytochrome b5 + 2 NADH + O2 + Phosphatidylcholine(16:0/18:2(9Z,12Z)) → 2 Ferrocytochrome b5 + 2 H2O + 2 NAD+ + Phosphatidylcholine(16:0/18:3(6Z,9Z,12Z))  (cytoplasm)

2. Delta 4 desaturase (20:5(5Z,8Z,11Z,14Z,17Z)/22:6(4Z,7Z,10Z,13Z,16Z,19Z))(PC sn-2) (PCD4DS_EPA_DHA_sn2_c)
   2 Ferricytochrome b5 + 2 NADH + O2 + Phosphatidylcholine(20:5(5Z,8Z,11Z,14Z,17Z)/22:5(7Z,10Z,13Z,16Z,19Z)) → 2 Ferrocytochrome b5 + 2 H2O + 2 NAD+ + Phosphatidylcholine(20:5(5Z,8Z,11Z,14Z,17Z)/22:6(4Z,7Z,10Z,13Z,16Z,19Z))  (cytoplasm)

3. 2-lysophosphatidylcholine O-acyl transferase (18:1(9Z)/22:5(7Z,10Z,13Z,16Z,19Z)) (LPCAT_OLE_DPA_sn2_c)
   1-18:1(9Z)-2-lysophosphatidylcholine + (7Z,10Z,13Z,16Z,19Z)-docosapentaenoyl-CoA → CoA + Phosphatidylcholine(18:1(9Z)/22:5(7Z,10Z,13Z,16Z,19Z))  (cytoplasm)

4. Delta 4 desaturase (18:1(9Z)/22:6(4Z,7Z,10Z,13Z,16Z,19Z))(PC sn-2) (PCD4DS_OLE_DHA_sn2_c)
   2 Ferricytochrome b5 + 2 NADH + O2 + Phosphatidylcholine(18:1(9Z)/22:5(7Z,10Z,13Z,16Z,19Z)) → 2 Ferrocytochrome b5 + 2 H2O + 2 NAD+ + Phosphatidylcholine(18:1(9Z)/22:6(4Z,7Z,10Z,13Z,16Z,19Z))  (cytoplasm)

5. Omega-6 desaturase (16:1(9Z)/18:2(9Z,12Z)) (PC sn-2) (PCD12DS_HDE_LNA_sn2_c)
   2 Ferricytochrome b5 + 2 NADH + O2 + Phosphatidylcholine(16:1(9Z)/18:1(9Z)) → 2 Ferrocytochrome b5 + 2 H2O + 2 NAD+ + Phosphatidylcholine(16:1(9Z)/18:2(9Z,12Z))  (cytoplasm)

6. Delta-6 desaturase (16:1(9Z)/18:3(6Z,9Z,12Z))(PC sn-2) (PCD6DS_HDE_GLNA_sn2_c)
   2 Ferricytochrome b5 + 2 NADH + O2 + Phosphatidylcholine(16:1(9Z)/18:2(9Z,12Z)) → 2 Ferrocytochrome b5 + 2 H2O + 2 NAD+ + Phosphatidylcholine(16:1(9Z)/18:3(6Z,9Z,12Z))  (cytoplasm)